A KEGG organism pathway
Organism: Mycolicibacterium senegalense (Prokaryotes > Bacteria > Actinomycetota > Mycolicibacterium) (part 6 of 8)
Derived from the reference map by orthology, which does not show that the pathway is active here.

Further reactions
3-Oxopropanoate <=> beta-Alanine. beta-Alanine + 2-Oxoglutarate <=> 3-Oxopropanoate + L-Glutamate (R00908, EC 2.6.1.19, 2.6.1.55). Catalysed by 4-aminobutyrate aminotransferase / (S)-3-amino-2-methylpropionate transaminase / 5-aminovalerate transaminase: gabT; taurine---2-oxoglutarate transaminase: K3U95_17985.
Propanoyl-CoA <=> Propanoyl phosphate. Propanoyl-CoA + Orthophosphate <=> Propanoyl phosphate + CoA (R00921, EC 2.3.1.8). Catalysed by phosphate acetyltransferase: pta.
Propanoyl-CoA <=> 2-Methylacetoacetyl-CoA. Propanoyl-CoA + Acetyl-CoA <=> CoA + 2-Methylacetoacetyl-CoA (R00927, EC 2.3.1.16). Catalysed by acetyl-CoA acyltransferase: K3U95_09015, K3U95_09210, K3U95_11290, K3U95_21660, K3U95_22140.
Propanoyl-CoA <=> Enzyme N6-(S-propyldihydrolipoyl)lysine. Propanoyl-CoA + Enzyme N6-(dihydrolipoyl)lysine <=> CoA + Enzyme N6-(S-propyldihydrolipoyl)lysine (R10998, EC 2.3.1.168). Catalysed by 2-oxoisovalerate dehydrogenase E2 component (dihydrolipoyl transacylase): K3U95_09790.
2,5-Dichloro-4-oxohex-2-enedioate <=> 2,5-Dichloro-carboxymethylenebut-2-en-4-olide. 2,5-Dichloro-carboxymethylenebut-2-en-4-olide + H2O <=> 2,5-Dichloro-4-oxohex-2-enedioate (R06835, EC 3.1.1.45). Catalysed by carboxymethylenebutenolidase: K3U95_00160, K3U95_13675, K3U95_17275, K3U95_18010.
L-Glutamate <=> L-Glutamine. L-Glutamine + H2O <=> L-Glutamate + Ammonia (R00256, EC 3.5.1.2, 6.3.5.5). Catalysed by carbamoyl-phosphate synthase large subunit: carB; carbamoyl-phosphate synthase small subunit: carA; phosphoribosylformylglycinamidine synthase subunit PurQ / glutaminase: purQ.
L-Glutamate <=> D-Glutamate (R00260, EC 5.1.1.3). Catalysed by glutamate racemase: murI (K3U95_08770).
2-Oxoglutarate <=> L-Glutamate. 2 L-Glutamate + NADP+ <=> L-Glutamine + 2-Oxoglutarate + NADPH + H+ (R00114, EC 1.4.1.13). Catalysed by glutamate synthase (NADPH) large chain: gltB; glutamate synthase (NADPH) small chain: K3U95_12430, K3U95_27805.
L-Glutamate <=> (S)-1-Pyrroline-5-carboxylate. (S)-1-Pyrroline-5-carboxylate + NAD+ + 2 H2O <=> L-Glutamate + NADH + H+ (R00707, EC 1.2.1.88). Catalysed by 1-pyrroline-5-carboxylate dehydrogenase: pruA.
2-Oxoglutarate <=> L-Glutamate. L-Glutamate + NAD+ + H2O <=> 2-Oxoglutarate + Ammonia + NADH + H+ (R00243, EC 1.4.1.2). Catalysed by glutamate dehydrogenase: K3U95_02700, K3U95_10055.
L-erythro-4-Hydroxyglutamate <=> L-1-Pyrroline-3-hydroxy-5-carboxylate. L-1-Pyrroline-3-hydroxy-5-carboxylate + NAD+ + 2 H2O <=> L-erythro-4-Hydroxyglutamate + NADH + H+ (R04444, EC 1.2.1.88). Catalysed by 1-pyrroline-5-carboxylate dehydrogenase: pruA.
L-erythro-4-Hydroxyglutamate <=> L-1-Pyrroline-3-hydroxy-5-carboxylate. L-1-Pyrroline-3-hydroxy-5-carboxylate + NADP+ + 2 H2O <=> L-erythro-4-Hydroxyglutamate + NADPH + H+ (R04445, EC 1.2.1.88). Catalysed by 1-pyrroline-5-carboxylate dehydrogenase: pruA.
L-erythro-4-Hydroxyglutamate <=> L-4-Hydroxyglutamate semialdehyde. L-erythro-4-Hydroxyglutamate + NADH + H+ <=> L-4-Hydroxyglutamate semialdehyde + NAD+ + H2O (R05051, EC 1.2.1.88). Catalysed by 1-pyrroline-5-carboxylate dehydrogenase: pruA.
Glyoxylate <=> Glycolate. Glycolate + Acceptor <=> Glyoxylate + Reduced acceptor (R00476, EC 1.1.99.14). Catalysed by glycolate dehydrogenase FAD-linked subunit: K3U95_01380, K3U95_20930.
Pyridoxine <=> Pyridoxine phosphate. ATP + Pyridoxine <=> ADP + Pyridoxine phosphate (R01909, EC 2.7.1.35). Catalysed by pyridoxine kinase: thiD (K3U95_02520).
Glycine <=> L-Threonine. L-Threonine <=> Glycine + Acetaldehyde (R00751, EC 4.1.2.48). Catalysed by threonine aldolase: K3U95_16330.
(S)-Lactate <=> Acetate. (S)-Lactate + Oxygen <=> Acetate + CO2 + H2O (R00319, EC 1.13.12.4). Catalysed by lactate 2-monooxygenase: K3U95_17940.
Acetate <=> Acetyl adenylate. ATP + Acetate <=> Diphosphate + Acetyl adenylate (R00316, EC 6.2.1.1). Catalysed by acetyl-CoA synthetase: K3U95_23755, acs.
Acetyl adenylate <=> Acetyl-CoA. Acetyl adenylate + CoA <=> AMP + Acetyl-CoA (R00236, EC 6.2.1.1). Catalysed by acetyl-CoA synthetase: K3U95_23755, acs.
Acetaldehyde <=> Acetate. Acetaldehyde + NAD+ + H2O <=> Acetate + NADH + H+ (R00710, EC 1.2.1.3). Catalysed by aldehyde dehydrogenase (NAD+): K3U95_01350, K3U95_01425, K3U95_09405, K3U95_09455, K3U95_11000, K3U95_11480, K3U95_17805, K3U95_19065, K3U95_24715.
Acetaldehyde <=> Acetate. Acetaldehyde + NADP+ + H2O <=> Acetate + NADPH + H+ (R00711, EC 1.2.1.-). Catalysed by aldehyde dehydrogenase: K3U95_06815.
(R)-Lactate <=> Methylglyoxal. (R)-Lactate <=> Methylglyoxal + H2O (R09796, EC 4.2.1.130). Catalysed by D-lactate dehydratase / protein deglycase: hchA (K3U95_23455).
Acetyl phosphate <=> Acetate. Acetyl phosphate + H2O <=> Acetate + Orthophosphate (R00317, EC 3.6.1.7). Catalysed by acylphosphatase: K3U95_18125.
Pyruvate <=> L-Cysteine. L-Cysteine + H2O <=> Hydrogen sulfide + Pyruvate + Ammonia (R00782, EC 4.4.1.1). Catalysed by cystathionine gamma-lyase: K3U95_18255.
L-Cystine <=> Thiocysteine. L-Cystine + H2O <=> Pyruvate + Ammonia + Thiocysteine (R02408, EC 4.4.1.1). Catalysed by cystathionine gamma-lyase: K3U95_18255.
D-Alanine <=> D-Alanyl-D-alanine. ATP + 2 D-Alanine <=> ADP + Orthophosphate + D-Alanyl-D-alanine (R01150, EC 6.3.2.4). Catalysed by D-alanine-D-alanine ligase: K3U95_18250.
Pyruvate <=> Mercaptopyruvate. Mercaptopyruvate + Thioredoxin <=> Hydrogen sulfide + Pyruvate + Thioredoxin disulfide (R03105, EC 2.8.1.2). Catalysed by thiosulfate/3-mercaptopyruvate sulfurtransferase: K3U95_12490, K3U95_20575, K3U95_24445.
Pyruvate <=> Acetate. Pyruvate + Ubiquinone + H2O <=> Acetate + Ubiquinol + CO2 (R03145, EC 1.2.5.1). Catalysed by pyruvate dehydrogenase (quinone): poxB (K3U95_18925), K3U95_24530.
L-Cysteine + [Enzyme]-cysteine <=> [Enzyme]-S-sulfanylcysteine. [Enzyme]-cysteine + L-Cysteine <=> [Enzyme]-S-sulfanylcysteine + L-Alanine (R07460, EC 2.8.1.7). Catalysed by cysteine desulfurase: K3U95_18465.
3-Sulfino-L-alanine <=> Hypotaurine. 3-Sulfino-L-alanine <=> Hypotaurine + CO2 (R02466, EC 4.1.1.15). Catalysed by glutamate decarboxylase: K3U95_07060.
Taurine <=> L-Cysteate. L-Cysteate <=> Taurine + CO2 (R01682, EC 4.1.1.15). Catalysed by glutamate decarboxylase: K3U95_07060.
Taurine <=> Sulfoacetaldehyde. Taurine + 2-Oxoglutarate <=> Sulfoacetaldehyde + L-Glutamate (R01684, EC 2.6.1.55). Catalysed by taurine---2-oxoglutarate transaminase: K3U95_17985.
Phosphoenolpyruvate <=> Pyruvate. Nucleoside triphosphate + Pyruvate <=> NDP + Phosphoenolpyruvate (R02320, EC 2.7.1.40). Catalysed by pyruvate kinase: pyk.
Phosphoenolpyruvate <=> Enolpyruvoyl-2-diphospho-5'-guanosine. Phosphoenolpyruvate + GTP <=> Enolpyruvoyl-2-diphospho-5'-guanosine + Diphosphate (R12646, EC 2.7.7.105). Catalysed by 2-phospho-L-lactate/phosphoenolpyruvate guanylyltransferase: cofC.
Enolpyruvoyl-2-diphospho-5'-guanosine <=> Dehydro coenzyme F420-0. Enolpyruvoyl-2-diphospho-5'-guanosine + 7,8-Didemethyl-8-hydroxy-5-deazariboflavin <=> GMP + Dehydro coenzyme F420-0 (R12648, EC 2.7.8.28). Catalysed by LPPG:FO 2-phospho-L-lactate transferase: cofD.
Dehydro coenzyme F420-0 <=> Coenzyme F420-0. Coenzyme F420-0 + FMN <=> Dehydro coenzyme F420-0 + Reduced FMN (R12720, EC 1.3.8.17). Catalysed by dehydro coenzyme F420 reductase / coenzyme F420-0:L-glutamate ligase / coenzyme F420-1:gamma-L-glutamate ligase: K3U95_20445.
Oxaloacetate <=> L-Aspartate. L-Aspartate + H2O + Oxygen <=> Oxaloacetate + Ammonia + Hydrogen peroxide (R00357, EC 1.4.3.16). Catalysed by L-aspartate oxidase: K3U95_12295.
2-Oxoglutarate <=> Succinyl-CoA. 2-Oxoglutarate + CoA + NAD+ <=> Succinyl-CoA + CO2 + NADH + H+ (R08549, EC 1.2.1.105). Catalysed by dihydrolipoyl dehydrogenase: lpdA; multifunctional 2-oxoglutarate metabolism enzyme: K3U95_21015.
D-Glutamate <=> D-Glutamine. D-Glutamine + H2O <=> D-Glutamate + Ammonia (R01579, EC 3.5.1.2). Catalysed by phosphoribosylformylglycinamidine synthase subunit PurQ / glutaminase: purQ.
(3S)-Citramalyl-CoA <=> (S)-2-Methylmalate. Succinyl-CoA + (S)-2-Methylmalate <=> Succinate + (3S)-Citramalyl-CoA (R03154, EC 2.8.3.22). Catalysed by itaconate CoA-transferase: K3U95_09205.
Lanosterol <=> 4,4-Dimethyl-5alpha-cholesta-8,14,24-trien-3beta-ol. Lanosterol + 6 Reduced ferredoxin + 6 H+ + 3 Oxygen <=> 4,4-Dimethyl-5alpha-cholesta-8,14,24-trien-3beta-ol + Formate + 6 Oxidized ferredoxin + 4 H2O (R12323, EC 1.14.15.36). Catalysed by sterol 14alpha-demethylase: K3U95_24735.
5'-Methylthioadenosine <=> 5'-S-Methyl-5'-thioinosine. 5'-Methylthioadenosine + H2O <=> 5'-S-Methyl-5'-thioinosine + Ammonia (R09660, EC 3.5.4.31). Catalysed by 5-methylthioadenosine/S-adenosylhomocysteine deaminase: K3U95_01995.
2-Hydroxy-2,4-pentadienoate <=> 2-Hydroxy-6-oxonona-2,4-diene-1,9-dioate. 2-Hydroxy-2,4-pentadienoate + Succinate <=> 2-Hydroxy-6-oxonona-2,4-diene-1,9-dioate + H2O (R02603, EC 3.7.1.14). Catalysed by 2-hydroxy-6-oxonona-2,4-dienedioate hydrolase: K3U95_09035.
2-Hydroxy-6-oxoocta-2,4,7-trienoate <=> 3-Vinylcatechol. 3-Vinylcatechol + Oxygen <=> 2-Hydroxy-6-oxoocta-2,4,7-trienoate (R05404, EC 1.13.11.2). Catalysed by catechol 2,3-dioxygenase: K3U95_07500.
2-Methylpropanoyl-CoA <=> 2-Methylprop-2-enoyl-CoA. 2-Methylpropanoyl-CoA + Acceptor <=> 2-Methylprop-2-enoyl-CoA + Reduced acceptor (R02661, EC 1.3.8.5, 1.3.8.7). Catalysed by acyl-CoA dehydrogenase: K3U95_00595, K3U95_02560, K3U95_07455, K3U95_09195, K3U95_09215, K3U95_09255, K3U95_19680, K3U95_19730, K3U95_20035, K3U95_22945, K3U95_23320; short-chain 2-methylacyl-CoA dehydrogenase: K3U95_09765.
2-Methylprop-2-enoyl-CoA <=> (S)-3-Hydroxyisobutyryl-CoA. 2-Methylprop-2-enoyl-CoA + H2O <=> (S)-3-Hydroxyisobutyryl-CoA (R04224, EC 4.2.1.17). Catalysed by enoyl-CoA hydratase: K3U95_09795, K3U95_11945, K3U95_18560, K3U95_22080; 3-hydroxyacyl-CoA dehydrogenase / enoyl-CoA hydratase / 3-hydroxybutyryl-CoA epimerase: K3U95_24110.
(S)-3-Hydroxyisobutyrate <=> (S)-Methylmalonate semialdehyde. (S)-3-Hydroxyisobutyrate + NAD+ <=> (S)-Methylmalonate semialdehyde + NADH + H+ (R05066, EC 1.1.1.31). Catalysed by 3-hydroxyisobutyrate dehydrogenase: mmsB (K3U95_06575).
(S)-Methylmalonate semialdehyde <=> Propanoyl-CoA. (S)-Methylmalonate semialdehyde + CoA + NAD+ <=> Propanoyl-CoA + CO2 + NADH + H+ (R00935, EC 1.2.1.27). Catalysed by malonate-semialdehyde dehydrogenase (acetylating) / methylmalonate-semialdehyde dehydrogenase: K3U95_02145, K3U95_06585, K3U95_17990.
(S)-Methylmalonate semialdehyde <=> Methylmalonate. (S)-Methylmalonate semialdehyde + NAD+ + H2O <=> Methylmalonate + NADH + H+ (R03869, EC 1.2.1.3). Catalysed by aldehyde dehydrogenase (NAD+): K3U95_01350, K3U95_01425, K3U95_09405, K3U95_09455, K3U95_11000, K3U95_11480, K3U95_17805, K3U95_19065, K3U95_24715.
(S)-Methylmalonate semialdehyde <=> L-3-Aminoisobutanoate. L-3-Aminoisobutanoate + 2-Oxoglutarate <=> (S)-Methylmalonate semialdehyde + L-Glutamate (R04188, EC 2.6.1.22). Catalysed by 4-aminobutyrate aminotransferase / (S)-3-amino-2-methylpropionate transaminase / 5-aminovalerate transaminase: gabT.
2-Methylpropanoyl-CoA <=> [Dihydrolipoyllysine-residue (2-methylpropanoyl)transferase] S-(2-methylpropanoyl)dihydrolipoyllysine. 2-Methylpropanoyl-CoA + Enzyme N6-(dihydrolipoyl)lysine <=> CoA + [Dihydrolipoyllysine-residue (2-methylpropanoyl)transferase] S-(2-methylpropanoyl)dihydrolipoyllysine (R02662, EC 2.3.1.168). Catalysed by 2-oxoisovalerate dehydrogenase E2 component (dihydrolipoyl transacylase): K3U95_09790.
D-Phenylalanine <=> Phenylpyruvate. D-Phenylalanine + H2O + Quinone <=> Phenylpyruvate + Ammonia + Hydroquinone (R01374, EC 1.4.5.1). Catalysed by D-amino-acid dehydrogenase: K3U95_27005.
2-Phenylacetamide <=> Phenylacetic acid. 2-Phenylacetamide + H2O <=> Phenylacetic acid + Ammonia (R02540, EC 3.5.1.4). Catalysed by amidase: K3U95_01895, K3U95_06630, K3U95_13485, K3U95_16525, K3U95_17900.
Benzene-1,2,4-triol <=> 2-Maleylacetate. Benzene-1,2,4-triol + Oxygen <=> 2-Maleylacetate (R03891, EC 1.13.11.37). Catalysed by hydroxyquinol 1,2-dioxygenase: K3U95_01970.
Benzene-1,2,4-triol <=> 3-Hydroxy-cis,cis-muconate. Benzene-1,2,4-triol + Oxygen <=> 3-Hydroxy-cis,cis-muconate (R04061, EC 1.13.11.37). Catalysed by hydroxyquinol 1,2-dioxygenase: K3U95_01970.
3-Fumarylpyruvate <=> Fumarate + Pyruvate. 3-Fumarylpyruvate + H2O <=> Fumarate + Pyruvate (R01085, EC 3.7.1.20). Catalysed by fumarylpyruvate hydrolase: K3U95_28285.
L-Phenylalanine <=> 2-Phenylacetamide. L-Phenylalanine + Oxygen <=> 2-Phenylacetamide + CO2 (R00698, EC 1.11.1.21). Catalysed by catalase-peroxidase: katG (K3U95_13205), katG (K3U95_27455).
Mandelonitrile <=> Prunasin. Prunasin + H2O <=> Mandelonitrile + D-Glucose (R02558, EC 3.2.1.21). Catalysed by beta-glucosidase: K3U95_17785.
Prunasin <=> Amygdalin. Prunasin + D-Glucose <=> Amygdalin + H2O (R02985, EC 3.2.1.21). Catalysed by beta-glucosidase: K3U95_17785.
Quercetin <=> Isoquercitrin. Isoquercitrin + H2O <=> Quercetin + beta-D-Glucose (R13065, EC 3.2.1.21). Catalysed by beta-glucosidase: K3U95_17785.
4-Coumaryl alcohol <=> p-Hydroxyphenyl lignin (R04007, EC 1.11.1.21). Catalysed by catalase-peroxidase: katG.
Coniferyl alcohol <=> Guaiacyl lignin (R02596, EC 1.11.1.21). Catalysed by catalase-peroxidase: katG.
Sinapyl alcohol <=> Syringyl lignin (R03919, EC 1.11.1.21). Catalysed by catalase-peroxidase: katG.
Itaconate <=> Itaconyl-CoA. ATP + Itaconate + CoA <=> ADP + Orthophosphate + Itaconyl-CoA (R02404, EC 6.2.1.5). Catalysed by succinyl-CoA synthetase alpha subunit: sucD; succinyl-CoA synthetase beta subunit: sucC.
Itaconate <=> Itaconyl-CoA. Succinyl-CoA + Itaconate <=> Succinate + Itaconyl-CoA (R02407, EC 2.8.3.-). Catalysed by itaconate CoA-transferase: K3U95_09205.
D-Fructose 6-phosphate <=> D-Fructose 1,6-bisphosphate. Diphosphate + D-Fructose 6-phosphate <=> Orthophosphate + D-Fructose 1,6-bisphosphate (R00764, EC 2.7.1.90). Catalysed by ATP-dependent phosphofructokinase / diphosphate-dependent phosphofructokinase: K3U95_18410.
GTP <=> GMP. GTP + H2O <=> GMP + Diphosphate (R00426, EC 3.6.1.9). Catalysed by nucleoside triphosphate diphosphatase: K3U95_22565.
GTP <=> Guanosine 3'-diphosphate 5'-triphosphate. ATP + GTP <=> AMP + Guanosine 3'-diphosphate 5'-triphosphate (R00429, EC 2.7.6.5). Catalysed by GTP diphosphokinase / guanosine-3',5'-bis(diphosphate) 3'-diphosphatase: K3U95_11110.
Guanosine 3'-diphosphate 5'-triphosphate <=> Guanosine 3',5'-bis(diphosphate). Guanosine 3'-diphosphate 5'-triphosphate + H2O <=> Guanosine 3',5'-bis(diphosphate) + Orthophosphate (R03409, EC 3.6.1.11, 3.6.1.40). Catalysed by exopolyphosphatase / guanosine-5'-triphosphate,3'-diphosphate pyrophosphatase: K3U95_03855, K3U95_04760, K3U95_22515.
Guanosine 3',5'-bis(diphosphate) <=> GDP. Guanosine 3',5'-bis(diphosphate) + H2O <=> GDP + Diphosphate (R00336, EC 3.1.7.2). Catalysed by GTP diphosphokinase / guanosine-3',5'-bis(diphosphate) 3'-diphosphatase: K3U95_11110.
GDP <=> GTP. GTP + Pyruvate <=> GDP + Phosphoenolpyruvate (R00430, EC 2.7.1.40). Catalysed by pyruvate kinase: pyk.
GTP <=> 3',5'-Cyclic GMP. GTP <=> 3',5'-Cyclic GMP + Diphosphate (R00434, EC 4.6.1.1). Catalysed by adenylate cyclase: K3U95_08150, K3U95_09150, K3U95_12515, K3U95_16265, K3U95_26280.
Guanosine <=> Guanine. Guanosine + H2O <=> Guanine + D-Ribose (R01677, EC 3.2.2.1). Catalysed by purine nucleosidase: K3U95_07645.
Guanine <=> GMP. GMP + Diphosphate <=> Guanine + 5-Phospho-alpha-D-ribose 1-diphosphate (R01229, EC 2.4.2.8). Catalysed by hypoxanthine phosphoribosyltransferase: hpt (K3U95_26045).
Xanthosine <=> Xanthine. Xanthosine + H2O <=> Xanthine + D-Ribose (R02143, EC 3.2.2.1). Catalysed by purine nucleosidase: K3U95_07645.
Xanthine <=> Xanthosine 5'-phosphate. Xanthosine 5'-phosphate + Diphosphate <=> Xanthine + 5-Phospho-alpha-D-ribose 1-diphosphate (R02142, EC 2.4.2.8). Catalysed by hypoxanthine phosphoribosyltransferase: hpt.
Xanthosine 5'-phosphate <=> Xanthosine. Xanthosine 5'-phosphate + H2O <=> Xanthosine + Orthophosphate (R02719, EC 3.1.3.5). Catalysed by 5'-nucleotidase: K3U95_17980.
Xanthosine <=> Xanthine. Xanthosine + Orthophosphate <=> Xanthine + alpha-D-Ribose 1-phosphate (R02297, EC 2.4.2.1). Catalysed by purine-nucleoside phosphorylase: K3U95_08030; purine/pyrimidine-nucleoside phosphorylase: K3U95_05245.
1,7-Dimethylxanthine <=> 5-Acetylamino-6-formylamino-3-methyluracil (R07940, EC 2.3.1.5). Catalysed by arylamine N-acetyltransferase: K3U95_01405.
dGTP <=> dGMP. dGTP + H2O <=> dGMP + Diphosphate (R01855, EC 3.6.1.-). Catalysed by XTP/dITP diphosphohydrolase: rdgB (K3U95_08785).
dGTP <=> Deoxyguanosine. dGTP + H2O <=> Deoxyguanosine + Triphosphate (R01856, EC 3.1.5.1). Catalysed by dGTPase: K3U95_16465.
Deoxyguanosine <=> dGMP. dGMP + H2O <=> Deoxyguanosine + Orthophosphate (R01968, EC 3.1.3.5). Catalysed by 5'-nucleotidase: K3U95_17980.
Deoxyguanosine <=> Guanine. Deoxyguanosine + Orthophosphate <=> Guanine + 2-Deoxy-D-ribose 1-phosphate (R01969, EC 2.4.2.1). Catalysed by purine-nucleoside phosphorylase: K3U95_08030.
Dihydrofolate <=> Folate. Dihydrofolate + NAD+ <=> Folate + NADH + H+ (R02235, EC 1.5.1.3). Catalysed by dihydrofolate reductase: K3U95_17265.
Folate <=> Tetrahydrofolate. Tetrahydrofolate + 2 NAD+ <=> Folate + 2 NADH + 2 H+ (R00937, EC 1.5.1.3). Catalysed by dihydrofolate reductase: K3U95_17265.
Tetrahydrofolate <=> 10-Formyltetrahydrofolate. 10-Formyltetrahydrofolate + H2O <=> Formate + Tetrahydrofolate (R00944, EC 3.5.1.10). Catalysed by formyltetrahydrofolate deformylase: purU (K3U95_02065), purU (K3U95_19280).
Folinic acid <=> 5,10-Methenyltetrahydrofolate. ATP + Folinic acid + H+ <=> ADP + Orthophosphate + 5,10-Methenyltetrahydrofolate (R02301, EC 6.3.3.2). Catalysed by 5-formyltetrahydrofolate cyclo-ligase: K3U95_22855.
Tetrahydrofolate <=> 10-Formyltetrahydrofolate. L-Methionyl-tRNA + 10-Formyltetrahydrofolate <=> Tetrahydrofolate + N-Formylmethionyl-tRNA (R03940, EC 2.1.2.9). Catalysed by methionyl-tRNA formyltransferase: fmt (K3U95_11625).
Tetrahydrofolate <=> 5,10-Methenyltetrahydrofolate. 5'-Phosphoribosylglycinamide + 5,10-Methenyltetrahydrofolate + H2O <=> 5'-Phosphoribosyl-N-formylglycinamide + Tetrahydrofolate (R04326, EC 2.1.2.2). Catalysed by phosphoribosylglycinamide formyltransferase 1: purN.
Folate <=> Tetrahydrofolate. Tetrahydrofolate + 2 NADP+ <=> Folate + 2 NADPH + 2 H+ (R00940, EC 1.5.1.3). Catalysed by dihydrofolate reductase: K3U95_17265.
Dihydrofolate <=> Folate. Dihydrofolate + NADP+ <=> Folate + NADPH + H+ (R02236, EC 1.5.1.3). Catalysed by dihydrofolate reductase: K3U95_17265.
L-Methionine <=> Methanethiol. O-Acetyl-L-homoserine + Methanethiol <=> L-Methionine + Acetate (R00651, EC 2.5.1.49). Catalysed by O-acetylhomoserine (thiol)-lyase: K3U95_07805.
Thiosulfate <=> Sulfite. Thiosulfate + Cyanide ion <=> Sulfite + Thiocyanate (R01931, EC 2.8.1.1). Catalysed by thiosulfate/3-mercaptopyruvate sulfurtransferase: K3U95_12490, K3U95_20575, K3U95_24445.
Adenylyl sulfate <=> P1,P4-Bis(5'-adenosyl)tetraphosphate. Adenylyl sulfate + ATP <=> Sulfate + P1,P4-Bis(5'-adenosyl)tetraphosphate (R01618, EC 2.7.7.53). Catalysed by ATP adenylyltransferase: K3U95_10935.
AMP <=> Adenosine. ATP + Adenosine <=> ADP + AMP (R00185, EC 2.7.1.20). Catalysed by adenosine kinase: K3U95_02070, K3U95_15625.
Adenosine <=> Adenine. Adenosine + H2O <=> Adenine + D-Ribose (R01245, EC 3.2.2.1). Catalysed by purine nucleosidase: K3U95_07645.
Adenosine <=> Adenine. Adenosine + Orthophosphate <=> Adenine + alpha-D-Ribose 1-phosphate (R01561, EC 2.4.2.1). Catalysed by purine-nucleoside phosphorylase: K3U95_08030; purine-nucleoside/S-methyl-5'-thioadenosine phosphorylase / adenosine deaminase: pgeF; purine/pyrimidine-nucleoside phosphorylase: K3U95_05245.
AMP <=> Adenine. AMP + Diphosphate <=> Adenine + 5-Phospho-alpha-D-ribose 1-diphosphate (R00190, EC 2.4.2.7). Catalysed by adenine phosphoribosyltransferase: K3U95_11105.
P1,P4-Bis(5'-adenosyl)tetraphosphate <=> ADP. ADP + ATP <=> Orthophosphate + P1,P4-Bis(5'-adenosyl)tetraphosphate (R00126, EC 2.7.7.53). Catalysed by ATP adenylyltransferase: K3U95_10935.
ATP <=> AMP. ATP + H2O <=> AMP + Diphosphate (R00087, EC 3.6.1.9). Catalysed by nucleoside triphosphate diphosphatase: K3U95_22565.
ATP <=> 3',5'-Cyclic AMP. ATP <=> 3',5'-Cyclic AMP + Diphosphate (R00089, EC 4.6.1.1). Catalysed by adenylate cyclase: K3U95_08150, K3U95_09150, K3U95_12515, K3U95_16265, K3U95_26280.
dATP <=> dADP. dATP + Pyruvate <=> dADP + Phosphoenolpyruvate (R01138, EC 2.7.1.40). Catalysed by pyruvate kinase: pyk.
dADP <=> dAMP. ATP + dAMP <=> ADP + dADP (R01547, EC 2.7.4.3). Catalysed by adenylate kinase: K3U95_06505.
dAMP <=> Deoxyadenosine. dAMP + H2O <=> Deoxyadenosine + Orthophosphate (R02088, EC 3.1.3.5). Catalysed by 5'-nucleotidase: K3U95_17980.
Deoxyadenosine <=> Deoxyinosine. Deoxyadenosine + H2O <=> Deoxyinosine + Ammonia (R02556, EC 3.5.4.4). Catalysed by adenosine deaminase: K3U95_07965.
Deoxyadenosine <=> Adenine. Deoxyadenosine + Orthophosphate <=> Adenine + 2-Deoxy-D-ribose 1-phosphate (R02557, EC 2.4.2.1). Catalysed by purine-nucleoside phosphorylase: K3U95_08030.
Dimethyl sulfone <=> Methanesulfonic acid. Dimethyl sulfone + 2 Reduced FMN + 2 Oxygen <=> Methanesulfonic acid + Formaldehyde + 2 FMN + 2 H2O (R10203, EC 1.14.14.35). Catalysed by dimethylsulfone monooxygenase: sfnG (K3U95_23075).
Methanesulfonic acid <=> Sulfite. Methanesulfonic acid + Reduced FMN + Oxygen <=> FMN + Sulfite + H2O + Formaldehyde (R10206, EC 1.14.14.34, 1.14.14.5). Catalysed by FMN reductase: K3U95_09070; alkanesulfonate monooxygenase: K3U95_17365.
Methanethiol <=> Dimethyl sulfide. S-Adenosyl-L-methionine + Methanethiol <=> S-Adenosyl-L-homocysteine + Dimethyl sulfide (R11546, EC 2.1.1.334). Catalysed by methanethiol S-methyltransferase: K3U95_04890.
Cob(I)yrinate a,c diamide <=> Adenosyl cobyrinate a,c diamide. Cob(I)yrinate a,c diamide + ATP <=> Adenosyl cobyrinate a,c diamide + Triphosphate (R05220, EC 2.5.1.17). Catalysed by cob(I)alamin adenosyltransferase: K3U95_08625; cob(I)alamin adenosyltransferase: cobO.
1-(5'-Phosphoribosyl)-5-amino-4-imidazolecarboxamide <=> 5-Amino-4-imidazolecarboxyamide. 1-(5'-Phosphoribosyl)-5-amino-4-imidazolecarboxamide + Diphosphate <=> 5-Amino-4-imidazolecarboxyamide + 5-Phospho-alpha-D-ribose 1-diphosphate (R04378, EC 2.4.2.7). Catalysed by adenine phosphoribosyltransferase: K3U95_11105.
Inosine <=> Hypoxanthine. Inosine + H2O <=> Hypoxanthine + D-Ribose (R01770, EC 3.2.2.1). Catalysed by purine nucleosidase: K3U95_07645.
Hypoxanthine <=> Deoxyinosine. Deoxyinosine + Orthophosphate <=> Hypoxanthine + 2-Deoxy-D-ribose 1-phosphate (R02748, EC 2.4.2.1). Catalysed by purine-nucleoside phosphorylase: K3U95_08030.
IMP <=> Hypoxanthine. IMP + Diphosphate <=> Hypoxanthine + 5-Phospho-alpha-D-ribose 1-diphosphate (R01132, EC 2.4.2.8). Catalysed by hypoxanthine phosphoribosyltransferase: hpt.
IMP <=> GMP. IMP + Ammonia + NADP+ <=> GMP + NADPH + H+ (R01134, EC 1.7.1.7). Catalysed by GMP reductase: K3U95_13990.
Dimethylallyl diphosphate <=> tRNA containing 6-isopentenyladenosine. Dimethylallyl diphosphate + tRNA adenine <=> Diphosphate + tRNA containing 6-isopentenyladenosine (R01122, EC 2.5.1.75). Catalysed by tRNA dimethylallyltransferase: K3U95_10800, miaA (K3U95_17020).
3-Methyl-2-oxobutanoic acid <=> L-Valine. L-Valine + Pyruvate <=> 3-Methyl-2-oxobutanoic acid + L-Alanine (R01215, EC 2.6.1.66). Catalysed by alanine-synthesizing transaminase: K3U95_03325.
3-Methyl-2-oxobutanoic acid <=> L-Valine. L-Valine + H2O + NAD+ <=> 3-Methyl-2-oxobutanoic acid + Ammonia + NADH + H+ (R01434, EC 1.4.1.23). Catalysed by valine dehydrogenase (NAD+): K3U95_04450.
3-Methyl-2-oxobutanoic acid <=> [Dihydrolipoyllysine-residue (2-methylpropanoyl)transferase] S-(2-methylpropanoyl)dihydrolipoyllysine. 3-Methyl-2-oxobutanoic acid + Enzyme N6-(lipoyl)lysine <=> [Dihydrolipoyllysine-residue (2-methylpropanoyl)transferase] S-(2-methylpropanoyl)dihydrolipoyllysine + CO2 (R01701, EC 1.2.4.4). Catalysed by 2-oxoisovalerate dehydrogenase E1 component subunit alpha: pdhA; 2-oxoisovalerate dehydrogenase E1 component subunit beta: K3U95_09785; 2-oxoisovalerate dehydrogenase E1 component: K3U95_17975.
2-Oxobutanoate <=> 2-(alpha-Hydroxypropyl)thiamine diphosphate. 2-Oxobutanoate + Thiamin diphosphate <=> 2-(alpha-Hydroxypropyl)thiamine diphosphate + CO2 (R10996, EC 1.2.4.4). Catalysed by 2-oxoisovalerate dehydrogenase E1 component subunit alpha: pdhA; 2-oxoisovalerate dehydrogenase E1 component subunit beta: K3U95_09785; 2-oxoisovalerate dehydrogenase E1 component: K3U95_17975.
2-(alpha-Hydroxypropyl)thiamine diphosphate <=> Enzyme N6-(S-propyldihydrolipoyl)lysine. 2-(alpha-Hydroxypropyl)thiamine diphosphate + Enzyme N6-(lipoyl)lysine <=> Enzyme N6-(S-propyldihydrolipoyl)lysine + Thiamin diphosphate (R10997, EC 1.2.4.4). Catalysed by 2-oxoisovalerate dehydrogenase E1 component subunit alpha: pdhA; 2-oxoisovalerate dehydrogenase E1 component subunit beta: K3U95_09785; 2-oxoisovalerate dehydrogenase E1 component: K3U95_17975.
(S)-3-Methyl-2-oxopentanoic acid <=> [Dihydrolipoyllysine-residue (2-methylpropanoyl)transferase] S-(2-methylbutanoyl)dihydrolipoyllysine. (S)-3-Methyl-2-oxopentanoic acid + Enzyme N6-(lipoyl)lysine <=> [Dihydrolipoyllysine-residue (2-methylpropanoyl)transferase] S-(2-methylbutanoyl)dihydrolipoyllysine + CO2 (R04225, EC 1.2.4.4). Catalysed by 2-oxoisovalerate dehydrogenase E1 component subunit alpha: pdhA; 2-oxoisovalerate dehydrogenase E1 component subunit beta: K3U95_09785; 2-oxoisovalerate dehydrogenase E1 component: K3U95_17975.
(S)-2-Methylbutanoyl-CoA <=> [Dihydrolipoyllysine-residue (2-methylpropanoyl)transferase] S-(2-methylbutanoyl)dihydrolipoyllysine. (S)-2-Methylbutanoyl-CoA + Enzyme N6-(dihydrolipoyl)lysine <=> CoA + [Dihydrolipoyllysine-residue (2-methylpropanoyl)transferase] S-(2-methylbutanoyl)dihydrolipoyllysine (R03174, EC 2.3.1.168). Catalysed by 2-oxoisovalerate dehydrogenase E2 component (dihydrolipoyl transacylase): K3U95_09790.
D-Fructose <=> D-Fructose 6-phosphate. ATP + D-Fructose <=> ADP + D-Fructose 6-phosphate (R00760, EC 2.7.1.4). Catalysed by fructokinase: K3U95_23355.
D-Fructose 1-phosphate <=> Glycerone phosphate. D-Fructose 1-phosphate <=> Glycerone phosphate + D-Glyceraldehyde (R02568, EC 4.1.2.13). Catalysed by fructose-bisphosphate aldolase, class I: K3U95_13490; fructose-bisphosphate aldolase, class II: fbaA.
D-Fructose 1-phosphate <=> D-Fructose 1,6-bisphosphate. ATP + D-Fructose 1-phosphate <=> ADP + D-Fructose 1,6-bisphosphate (R13203, EC 2.7.1.56). Catalysed by 1-phosphofructokinase: K3U95_00475.
D-Fructose <=> D-Fructose 1-phosphate. Protein N(pi)-phospho-L-histidine + D-Fructose <=> Protein histidine + D-Fructose 1-phosphate (R03232, EC 2.7.1.202). Catalysed by fructose PTS system EIIBC or EIIC component: K3U95_00470.
alpha-D-Glucose <=> beta-D-Glucose (R01602, EC 5.1.3.3). Catalysed by aldose 1-epimerase: K3U95_03480.
beta-D-Glucose <=> beta-D-Glucose 6-phosphate. ATP + beta-D-Glucose <=> ADP + beta-D-Glucose 6-phosphate (R01600, EC 2.7.1.2). Catalysed by glucokinase: K3U95_06025.
beta-D-Glucose <=> beta-D-Glucose 6-phosphate. Polyphosphate + beta-D-Glucose <=> Polyphosphate + beta-D-Glucose 6-phosphate (R02187, EC 2.7.1.63). Catalysed by polyphosphate glucokinase: K3U95_16825.
alpha-D-Glucose 6-phosphate <=> alpha-D-Glucose. Protein N(pi)-phospho-L-histidine + D-Glucose <=> Protein histidine + alpha-D-Glucose 6-phosphate (R02738, EC 2.7.1.199). Catalysed by sugar PTS system EIIA component: K3U95_19520.
CTP <=> CMP. CTP + H2O <=> CMP + Diphosphate (R00515, EC 3.6.1.9, 3.6.1.-). Catalysed by nucleoside triphosphate diphosphatase: K3U95_22565; nucleoside triphosphate pyrophosphatase: K3U95_20555.
CMP <=> Cytidine. CMP + H2O <=> Cytidine + Orthophosphate (R00511, EC 3.1.3.5). Catalysed by 5'-nucleotidase: K3U95_17980.
Cytidine <=> Uridine. Cytidine + H2O <=> Uridine + Ammonia (R01878, EC 3.5.4.5). Catalysed by cytidine deaminase: K3U95_07955.
Uracil <=> Cytosine. Cytosine + H2O <=> Uracil + Ammonia (R00974, EC 3.5.4.1). Catalysed by cytosine/creatinine deaminase: K3U95_10125.
Cytidine <=> Cytosine. Cytidine + Orthophosphate <=> Cytosine + alpha-D-Ribose 1-phosphate (R02296, EC 2.4.2.2). Catalysed by purine/pyrimidine-nucleoside phosphorylase: K3U95_05245.
CDP <=> CMP. ATP + CMP <=> ADP + CDP (R00512, EC 2.7.4.25). Catalysed by CMP/dCMP kinase: cmk (K3U95_14400).
dCTP <=> dUTP. dCTP + H2O <=> dUTP + Ammonia (R02325, EC 3.5.4.13). Catalysed by dCTP deaminase: dcd (K3U95_03265).
dUDP <=> dUMP. ATP + dUMP <=> ADP + dUDP (R02098, EC 2.7.4.9). Catalysed by dTMP kinase: K3U95_20340.
Cadaverine <=> 5-Aminopentanal. Cadaverine + H2O + Oxygen <=> 5-Aminopentanal + Ammonia + Hydrogen peroxide (R06740, EC 1.4.3.21). Catalysed by primary-amine oxidase: K3U95_14850, K3U95_17875.
L-Serine <=> Dehydroalanine. L-Serine <=> Dehydroalanine + H2O (R00590, EC 4.3.1.17). Catalysed by L-serine dehydratase: K3U95_03445.
L-Serine <=> L-Cysteine. L-Serine + Hydrogen sulfide <=> L-Cysteine + H2O (R00891, EC 4.2.1.22). Catalysed by cystathionine beta-synthase: K3U95_22045.
L-Serine <=> 5,10-Methylenetetrahydromethanopterin. L-Serine + 5,6,7,8-Tetrahydromethanopterin <=> 5,10-Methylenetetrahydromethanopterin + Glycine + H2O (R09099, EC 2.1.2.1). Catalysed by glycine hydroxymethyltransferase: K3U95_21925.
Chitobiose <=> N-Acetyl-D-glucosamine. Chitobiose + H2O <=> 2 N-Acetyl-D-glucosamine (R00022, EC 3.2.1.52). Catalysed by beta-N-acetylhexosaminidase: K3U95_01510.
Uroporphyrinogen I <=> Coproporphyrinogen I. Uroporphyrinogen I <=> Coproporphyrinogen I + 4 CO2 (R04972, EC 4.1.1.37). Catalysed by uroporphyrinogen decarboxylase: hemE.
Protoporphyrin <=> Magnesium protoporphyrin. ATP + Protoporphyrin + Magnesium cation + H2O <=> ADP + Orthophosphate + Magnesium protoporphyrin + 2 H+ (R03877, EC 6.6.1.1). Catalysed by magnesium chelatase subunit D: K3U95_17520; magnesium chelatase subunit I: K3U95_23035.
Heme <=> Heme O. Heme + H2O + trans,trans-Farnesyl diphosphate <=> Heme O + Diphosphate (R07411, EC 2.5.1.141). Catalysed by heme o synthase: K3U95_11845.
Heme O <=> Heme A. Heme O + H2O + 2 Acceptor <=> Heme A + 2 Reduced acceptor (R07412, EC 1.17.99.9). Catalysed by heme a synthase: K3U95_11870.
Heme <=> Biliverdin. Heme + 6 Reduced ferredoxin + 3 Oxygen + 6 H+ <=> Biliverdin + Fe2+ + CO + 6 Oxidized ferredoxin + 3 H2O (R11579, EC 1.14.15.20). Catalysed by heme oxygenase (biliverdin-producing, ferredoxin): K3U95_10710.
Hydroxyproline <=> L-1-Pyrroline-3-hydroxy-5-carboxylate. Hydroxyproline + NAD+ <=> L-1-Pyrroline-3-hydroxy-5-carboxylate + NADH + H+ (R03291, EC 1.5.1.2). Catalysed by pyrroline-5-carboxylate reductase: proC.
Hydroxyproline <=> L-1-Pyrroline-3-hydroxy-5-carboxylate. Hydroxyproline + NADP+ <=> L-1-Pyrroline-3-hydroxy-5-carboxylate + NADPH + H+ (R03293, EC 1.5.1.2). Catalysed by pyrroline-5-carboxylate reductase: proC.
UMP <=> UTP. UTP + H2O <=> UMP + Diphosphate (R00662, EC 3.6.1.9, 3.6.1.-). Catalysed by nucleoside triphosphate diphosphatase: K3U95_22565; nucleoside triphosphate pyrophosphatase: K3U95_20555.
UMP <=> Uridine. UMP + H2O <=> Uridine + Orthophosphate (R00963, EC 3.1.3.5). Catalysed by 5'-nucleotidase: K3U95_17980.
UMP <=> Uracil. UMP + Diphosphate <=> Uracil + 5-Phospho-alpha-D-ribose 1-diphosphate (R00966, EC 2.4.2.9). Catalysed by uracil phosphoribosyltransferase: upp (K3U95_08000); pyrimidine operon attenuation protein / uracil phosphoribosyltransferase: pyrR (K3U95_11500).
Thiamin diphosphate <=> Thiamin monophosphate. Thiamin diphosphate + H2O <=> Thiamin monophosphate + Orthophosphate (R00615, EC 3.6.1.-). Catalysed by ribosome biogenesis GTPase / thiamine phosphate phosphatase: rsgA.
Thiamin diphosphate <=> Thiamin triphosphate. Thiamin diphosphate + ADP <=> Thiamin triphosphate + AMP (R11319, EC 2.7.4.3). Catalysed by adenylate kinase: K3U95_06505.
Inositol 1-phosphate <=> myo-Inositol. Inositol 1-phosphate + H2O <=> myo-Inositol + Orthophosphate (R01185, EC 3.1.3.25). Catalysed by myo-inositol-1(or 4)-monophosphatase: K3U95_12340, K3U95_16820.
1-Phosphatidyl-D-myo-inositol <=> Phosphatidyl-myo-inositol monomannoside. GDP-D-mannose + 1-Phosphatidyl-D-myo-inositol <=> GDP + Phosphatidyl-myo-inositol monomannoside (R12038, EC 2.4.1.345). Catalysed by phosphatidyl-myo-inositol alpha-mannosyltransferase: K3U95_10950.

This pathway is Metabolic pathways - Mycolicibacterium senegalense.
KEGG pathway msen01100
